KBase model GCF_000215085.1: Riboflavin metabolism
Organism: Desulforamulus ruminis DSM 2154
9 reactions and 6 genes.
The model file names no subsystems; reactions are grouped by the subsystem or pathway that their identifiers have in BiGG, VMH, KEGG or MetaCyc, so a group may be only a fragment of its pathway.

1. D-ribulose 5-phosphate formate-lyase (L-3,4-dihydroxybutan-2-one 4-phosphate-forming), EC 4.1.99.12
   D-Ribulose5-phosphate -> Formate + H+ + 3-4-dihydroxy-2-butanone4-phosphate  (cytosol)
   Genes: DESRU_RS13830 and DESRU_RS08700

2. 5-amino-6-(D-ribitylamino)uracil butanedionetransferase, EC 2.5.1.78
   4--1-D-Ribitylamino-5-aminouracil + 3-4-dihydroxy-2-butanone4-phosphate <-> 2 H2O + Phosphate + H+ + 6-7-Dimethyl-8--1-D-ribityllumazine  (cytosol)
   Genes: DESRU_RS08705

3. 6,7-Dimethyl-8-(1-D-ribityl)lumazine:6,7-dimethyl-8-(1-D-ribityl)lumazine 2,3-butanediyltransferase, EC 2.5.1.9
   H+ + 2 6-7-Dimethyl-8--1-D-ribityllumazine -> Riboflavin + 4--1-D-Ribitylamino-5-aminouracil  (cytosol)
   Genes: DESRU_RS08695

4. ATP:riboflavin 5'-phosphotransferase, EC 2.7.1.26
   ATP + Riboflavin <-> ADP + FMN + H+  (cytosol)
   Genes: DESRU_RS09675

5. ATP:FMN adenylyltransferase, EC 2.7.7.2
   ATP + FMN -> PPi + FAD  (cytosol)
   Genes: DESRU_RS09675

6. GTP 7,8-8,9-dihydrolase (diphosphate-forming), EC 3.5.4.25
   3 H2O + GTP -> PPi + Formate + 3 H+ + 2,5-Diamino-6-(5'-phosphoribosylamino)-4-pyrimidineone  (cytosol)
   Genes: DESRU_RS08700

7. 2,5-Diamino-6-hydroxy-4-(5-phosphoribosylamino)-pyrimidine 2-aminohydrolase, EC 3.5.4.26
   H2O + H+ + 2,5-Diamino-6-(5'-phosphoribosylamino)-4-pyrimidineone -> NH3 + 5-Amino-6--5-phosphoribosylaminouracil  (cytosol)
   Genes: DESRU_RS08690

8. 5-amino-6-(5-phosphoribitylamino)uracil:NADP+ 1'-oxidoreductase, EC 1.1.1.193
   NADP + 5-Amino-6--5-phosphoribitylaminouracil <-> NADPH + H+ + 5-Amino-6--5-phosphoribosylaminouracil  (cytosol)
   Genes: DESRU_RS08690

9. pyrimidine phosphatase, EC 3.1.3.-, 3.1.3.104
   H2O + 5-Amino-6--5-phosphoribitylaminouracil -> Phosphate + 4--1-D-Ribitylamino-5-aminouracil  (cytosol)